One subsystem of AGORA2 Streptococcus pneumoniae EU NP05, a genome-scale metabolic model of Streptococcus pneumoniae EU NP05, version 2.01: 4 reactions and 4 genes.

reaction | equation | compartment | EC | gene rule | PMID
Adenine Phosphoribosyltransferase | Adenine + 5-Phospho-alpha-D-ribose 1-diphosphate => AMP + Diphosphate | cytosol | 2.4.2.7, 2.4.2.8 | CN25_RS10570 | -
Guanine Phosphoribosyltransferase | Guanine + 5-Phospho-alpha-D-ribose 1-diphosphate => GMP + Diphosphate | cytosol | 2.4.2.22, 2.4.2.7, 2.4.2.8 | CN25_RS13965 | -
Hypoxanthine Phosphoribosyltransferase (Hypoxanthine) | Hypoxanthine + 5-Phospho-alpha-D-ribose 1-diphosphate => IMP + Diphosphate | cytosol | 2.4.2.8 | CN25_RS13965 | -
uracil phosphoribosyltransferase | 5-Phospho-alpha-D-ribose 1-diphosphate + uracil => Diphosphate + UMP | cytosol | 2.4.2.9 | (CN25_RS09185 or CN25_RS06755) and CN25_RS09185 | -

Subsystem: Nucleotide salvage pathway